Starch and sucrose metabolism in Escherichia coli HS
Subsystem of AGORA2 Escherichia coli HS, a genome-scale metabolic model of Escherichia coli HS, version 2.01. It holds 27 reactions and 32 genes.

- cellobiose + H2O -> 2 D-glucose in the cytosol. 1,4-beta-D-Glucan glucohydrolase (EC 3.2.1.21), encoded by WP_000871504.1. MetaNetX MNXR6106.
- H2O + alpha-Methyl-D-glucoside <-> D-glucose + methanol in the cytosol. beta-glucosidase (methyl-alpha-D-glucoside) (EC 3.2.1.21), encoded by WP_000871504.1. MetaNetX MNXR94312.
- H2O + beta-Methylglucoside <-> D-glucose + methanol in the cytosol. beta-glucosidase (EC 3.2.1.21), encoded by WP_000871504.1. MetaNetX MNXR94313.
- Maltose + phosphate <-> beta D-Glucose 1-phosphate + D-glucose in the cytosol. Maltose phosphorylase (EC 2.4.1.8), encoded by ECHS_RS07060 and ECHS_RS07060. MetaNetX MNXR93724.
- phosphate + Trehalose <-> beta D-Glucose 1-phosphate + D-glucose in the cytosol. alpha,alpha-Trehalose:orthophosphate beta-D-glucosyltransferase (EC 2.4.1.64), encoded by ECHS_RS07060 and ECHS_RS07060. MetaNetX MNXR93767.
- 2 Sucrose <-> 1F-beta-D-Fructosylsucrose + D-glucose in the cytosol. Sucrose:sucrose 1F-beta-D-fructosyltransferase, encoded by WP_001297200.1 or ECHS_RS05090.
- ATP + cellobiose -> 6-Phospho-beta-D-glucosyl-(1,4)-D-glucose + ADP + H+ in the cytosol. beta-glucoside kinase, cellobiose kinase, encoded by ECHS_RS06035 or WP_001116565.1. MetaNetX MNXR26477.
- ADP alpha-D-glucoside(2-) -> ADP + Glycogen + H+ in the cytosol. glycogen synthase (ADPGlc) (EC 2.4.1.21), encoded by ECHS_RS17865. MetaNetX MNXR80378.
- Glycogen + phosphate -> D-Glucose 1-phosphate in the cytosol. glycogen phosphorylase, encoded by ECHS_RS17800 or (ECHS_RS17860 or WP_000081903.1 or WP_000993449.1). MetaNetX MNXR93939.
- 3-Phospho-D-glyceroyl phosphate + D-Glucose 1-phosphate -> 3-Phospho-D-glycerate + Alpha-D-Glucose 1,6-bisphosphate in the cytosol. 3 phospho D glyceroyl phosphate alpha D glucose 1 phosphate 6 phosphotransferase, encoded by ECHS_RS20400.
- 2 D-Glucose 1-phosphate + H+ -> Alpha-D-Glucose 1,6-bisphosphate + D-glucose in the cytosol. D Glucose 1 phosphate D glucose 1 phosphate 6 phosphotransferase irreversible, encoded by WP_000037562.1.
- maltopentaose + phosphate <-> D-Glucose 1-phosphate + Maltotetraose in the cytosol. Maltodextrin phosphorylase (maltopentaose) (EC 2.4.1.1), encoded by ECHS_RS17800. MetaNetX MNXR83380.
- Maltohexaose + phosphate <-> D-Glucose 1-phosphate + maltopentaose in the cytosol. Maltodextrin phosphorylase (maltohexaose) (EC 2.4.1.1), encoded by ECHS_RS17800. MetaNetX MNXR39735.
- maltoheptaose + phosphate <-> D-Glucose 1-phosphate + Maltohexaose in the cytosol. Maltodextrin phosphorylase (maltoheptaose) (EC 2.4.1.1), encoded by ECHS_RS17800. MetaNetX MNXR39736.
- Maltose + Maltohexaose -> D-glucose + maltoheptaose in the cytosol. Amylomaltase (maltohexaose) (EC 2.4.1.25), encoded by ECHS_RS17795. MetaNetX MNXR94166.
- Maltose + maltopentaose -> D-glucose + Maltohexaose in the cytosol. Amylomaltase (maltopentaose) (EC 2.4.1.25), encoded by ECHS_RS17795. MetaNetX MNXR94165.
- Maltose + Maltotetraose -> D-glucose + maltopentaose in the cytosol. Amylomaltase (maltotetraose) (EC 2.4.1.25), encoded by ECHS_RS17795. MetaNetX MNXR94164.
- H2O + Maltose 6-phosphate -> D-Glucose 6-phosphate + D-glucose in the cytosol. maltose-6-phosphate hydrolase (EC 3.2.1.122), encoded by ECHS_RS19180. MetaNetX MNXR93691.
- D-Glucose 6-phosphate + UDPglucose -> H+ + alpha,alpha-Trehalose 6-phosphate + UDP in the cytosol. alpha,alpha-trehalose-phosphate synthase (UDP-forming) (EC 2.4.1.15), encoded by ECHS_RS09870. MetaNetX MNXR69996.
- H2O + alpha,alpha-Trehalose 6-phosphate -> D-Glucose 6-phosphate + D-glucose in the cytosol. trehalose-6-phosphate hydrolase (EC 3.2.1.93), encoded by ECHS_RS22120. MetaNetX MNXR93690.
- H2O + alpha,alpha-Trehalose 6-phosphate -> phosphate + Trehalose in the cytosol. trehalose-phosphatase (EC 3.1.3.12), encoded by ECHS_RS09875 or WP_001295645.1. MetaNetX MNXR5121.
- Trehalose <-> Maltose in the cytosol. maltose trehalose isomerase (EC 5.4.99.16), encoded by ECHS_RS15180 or WP_000073224.1. MetaNetX MNXR3648.
- Maltose + maltotriose -> D-glucose + Maltotetraose in the cytosol. Amylomaltase (maltotriose) (EC 2.4.1.25), encoded by ECHS_RS17795. MetaNetX MNXR94163.
- H2O + Maltose -> 2 D-glucose in the cytosol. Alpha-Glucosidase (EC 3.2.1.20), encoded by WP_000695494.1 or ECHS_RS02345. KEGG R00028; MetaNetX MNXR101350.
- Acetyl-CoA + Maltose <-> Acetyl-maltose + CoA in the cytosol. maltose O-acetyltransferase (EC 2.3.1.79), encoded by WP_000102564.1 or ECHS_RS02645. MetaNetX MNXR3392.
- H2O + Trehalose -> 2 D-glucose in the cytosol. Alpha, Alpha-Trehalase (EC 3.2.1.28), encoded by (ECHS_RS06400 or WP_000934218.1 or WP_000841714.1) or ECHS_RS18320 or (ECHS_RS08400 or WP_000945882.1). KEGG R06103; MetaNetX MNXR95163.
- H2O + UDPglucose -> D-Glucose 1-phosphate + 2 H+ + UMP in the cytosol. UDPglucose Pyrophosphohydrolase (EC 3.6.1.45, 3.6.1.8, 3.6.1.9), encoded by ECHS_RS02755. KEGG R00287; MetaNetX MNXR105070.